yatein biosynthesis II in an organism or community that the file does not name
Subsystem of metaCycRxns (SysBioChalmers/RAVEN), a genome-scale metabolic model of an organism or community that the file does not name. It holds 4 reactions.

reaction | equation | compartment | EC | gene rule | PMID
RXN-16340: matairesinol hydroxylase | Matairesinol + NADPH + O2 + H+ => (-)-thujaplicatin + NADP + H2O | several | - | - | -
RXN-16341 | (-)-thujaplicatin + S-Adenosyl-L-methionine => S-Adenosyl-homocysteine + 5-O-methylthujaplicatin + H+ | several | - | - | -
RXN-16342: 5-O-methylthujaplicatin O-methyltransferase | 5-O-methylthujaplicatin + S-Adenosyl-L-methionine => S-Adenosyl-homocysteine + O4,O5--dimethylthujaplicatin + H+ | several | - | - | -
RXN-16343: yatein synthase | O4,O5--dimethylthujaplicatin + NADPH + O2 + H+ => Dihydroanhydropodorhizol + NADP + 2 H2O | several | - | - | -